One subsystem of AGORA2 Escherichia coli KTE41, a genome-scale metabolic model of Escherichia coli KTE41, version 2.01: 35 reactions and 30 genes.

1. 5-deoxyadenosine nuclosidase
   5-Deoxyadenosine + Water → 5-deoxyribose + Adenine  (cytosol)

2. Trans-aconitate methyltransferase, EC 2.1.1.144
   trans-Aconitate + S-Adenosyl-L-methionine → E-3-carboxy-2-pentenedioate 6-methyl ester + S-Adenosyl-L-homocysteine  (cytosol)
   Genes: WGC_RS12670

3. acetylornithine transaminase, EC 2.6.1.11
   N(2)-acetyl-L-ornithine + 2-Oxoglutarate ⇌ 2-acetamido-5-oxopentanoate + L-glutamate  (cytosol)
   Genes: 1169358.3.4877_7.peg

4. glutamate 5-kinase, EC 2.7.2.11
   ATP + L-glutamate → ADP + L-Glutamate 5-phosphate  (cytosol)
   Genes: 1169358.3.906.peg

5. Glutamate-5-semialdehyde dehydrogenase, reversible, EC 1.2.1.41
   L-Glutamate 5-phosphate + proton + Nicotinamide adenine dinucleotide phosphate - reduced ⇌ L-Glutamate 5-semialdehyde + Nicotinamide adenine dinucleotide phosphate + hydrogenphosphate  (cytosol)
   Genes: 1169358.3.907.peg

6. ornithine transacetylase, EC 2.3.1.35
   N(2)-acetyl-L-ornithine + L-glutamate ⇌ N-acetyl-L-glutamate(2-) + Ornithine  (cytosol)
   Genes: 1169358.3.4876_17.peg

7. acetylglutamate kinase, EC 2.7.2.8
   N-acetyl-L-glutamate(2-) + ATP → N-acetyl-L-gamma-glutamyl phosphate(3-) + ADP  (cytosol)
   Genes: WGC_RS00240

8. Adenosylmethionine Decarboxylase, EC 4.1.1.50
   S-Adenosyl-L-methionine + proton → S-Adenosylmethioninamine + Carbon dioxide  (cytosol)
   Genes: WGC_RS20320

9. allophanate hydrolase, EC 3.5.1.54
   Allophanate + Water + 3 proton → 2 Carbon dioxide + 2 Ammonium  (cytosol)
   Genes: WGC_RS16925 and WGC_RS16920

10. amidase, EC 3.5.1.4
   4-Guanidinobutanamide + Water → 4-Guanidinobutanoate + Ammonium  (cytosol)
   Genes: WGC_RS27810 or WGC_RS19200

11. amidase, EC 3.5.1.4
   Water + 2-Phenylacetamide → Ammonium + phenylacetate  (cytosol)
   Genes: WGC_RS27810 or WGC_RS19200

12. amidase, EC 3.5.1.4
   Acetamide + Water → Acetate + Ammonium  (cytosol)
   Genes: WGC_RS19200 or WGC_RS27810

13. amidase, EC 3.5.1.4
   Acrylamide + Water → acrylate + Ammonium  (cytosol)
   Genes: WGC_RS19200 or WGC_RS27810

14. arginine decarboxylase, EC 4.1.1.19
   L-arginine + proton → agmatinium(2+) + Carbon dioxide  (cytosol)
   Genes: WGC_RS22240 or WGC_RS05845

15. agmatinase, EC 3.5.3.11
   agmatinium(2+) + Water → Putrescine + Urea  (cytosol)
   Genes: WGC_RS05850

16. Putrescine Transaminase, EC 2.6.1.29
   2-Oxoglutarate + Putrescine → 4-Aminobutanal + L-glutamate  (cytosol)
   Genes: WGC_RS05115

17. Arginine succinyltransferase, EC 2.3.1.109
   L-arginine + Succinyl-CoA → Coenzyme A + proton + N2-Succinyl-L-arginine  (cytosol)
   Genes: WGC_RS11520

18. Succinylarginine dihydrolase, EC 2.6.1.69
   2 Water + 2 proton + N2-Succinyl-L-arginine → Carbon dioxide + 2 Ammonium + N2-Succinyl-L-ornithine  (cytosol)
   Genes: WGC_RS11530

19. Succinylornithine transaminase, EC 2.6.1.81
   2-Oxoglutarate + N2-Succinyl-L-ornithine → L-glutamate + N2-Succinyl-L-glutamate 5-semialdehyde  (cytosol)
   Genes: WGC_RS11515

20. Succinylglutamic semialdehyde dehydrogenase, EC 1.2.1.71
   Water + Nicotinamide adenine dinucleotide + N2-Succinyl-L-glutamate 5-semialdehyde → 2 proton + Nicotinamide adenine dinucleotide - reduced + N2-Succinyl-L-glutamate  (cytosol)
   Genes: WGC_RS11525

21. Succinylglutamate desuccinylase, EC 3.5.1.96
   Water + N2-Succinyl-L-glutamate → L-glutamate + Succinate  (cytosol)
   Genes: WGC_RS11535

22. Carbamate kinase
   ATP + Carbon dioxide + Ammonium → ADP + Carbamoyl phosphate + 2 proton  (cytosol)
   Genes: WGC_RS17680 or WGC_RS18590

23. L-Erythro-4-Hydroxyglutamate:2-Oxoglutarate Aminotransferase, EC 2.6.1.1
   2-Oxoglutarate + erythro-4-hydroxy-L-glutamate(1-) → 4-hydroxy-2-oxoglutarate(2-) + L-glutamate  (cytosol)
   Genes: WGC_RS15705

24. 2-dehydro-3-deoxy-phosphogluconate aldolase, EC 4.1.2.14
   4-hydroxy-2-oxoglutarate(2-) ⇌ glyoxylate + Pyruvate  (cytosol)
   Genes: WGC_RS11010 and WGC_RS11010

25. gamma-glutamyl-gamma aminobutyric acid dehydrogenase, EC 1.2.1.-
   gamma-glutamyl-gamma-butyraldehyde + Water + Nicotinamide adenine dinucleotide phosphate ⇌ gamma-glutamyl-gamma aminobutyric acid + 2 proton + Nicotinamide adenine dinucleotide phosphate - reduced  (cytosol)
   Genes: WGC_RS13695

26. Gamma-glutamyl-gamma aminobutyric acid dehydrogenase, NAD, EC 1.2.1.-
   gamma-glutamyl-gamma-butyraldehyde + Water + Nicotinamide adenine dinucleotide ⇌ gamma-glutamyl-gamma aminobutyric acid + 2 proton + Nicotinamide adenine dinucleotide - reduced  (cytosol)
   Genes: WGC_RS13695

27. methylthioadenosine nucleosidase, EC 3.2.2.16
   5-Methylthioadenosine + Water → 5-Methylthio-D-ribose + Adenine  (cytosol)
   Genes: WGC_RS20050 and WGC_RS20050

28. L-ProlineNADP+ 5-oxidoreductase, EC 1.5.1.2
   Nicotinamide adenine dinucleotide phosphate + L-proline ⇌ 1-Pyrroline-5-carboxylate + 2 proton + Nicotinamide adenine dinucleotide phosphate - reduced  (cytosol)
   Genes: WGC_RS18310

29. L-ProlineNAD+ 5-Oxidoreductase, EC 1.5.1.2, 1.5.99.8
   Nicotinamide adenine dinucleotide + L-proline → 1-Pyrroline-5-carboxylate + 2 proton + Nicotinamide adenine dinucleotide - reduced  (cytosol)
   Genes: WGC_RS18310

30. Proline Dehydrogenase, EC 1.5.-.-, 1.5.99.8
   Flavin adenine dinucleotide oxidized + L-proline → 1-Pyrroline-5-carboxylate + Flavin adenine dinucleotide reduced + proton  (cytosol)
   Genes: WGC_RS15280

31. Proline dehydrogenase (trans-4-Hydroxy-L-proline), EC 1.5.99.8
   trans-4-hydroxy-L-proline + Flavin adenine dinucleotide oxidized ⇌ L-1-Pyrroline-3-hydroxy-5-carboxylate + Flavin adenine dinucleotide reduced + proton  (cytosol)
   Genes: WGC_RS15280

32. Glutathionylspermidine amidase, EC 3.5.1.78
   Glutathionylspermidine + Water → Reduced glutathione + Spermidine  (cytosol)
   Genes: WGC_RS05525

33. Glutathionylspermidine synthetase, EC 6.3.1.8
   ATP + Reduced glutathione + Spermidine → ADP + Glutathionylspermidine + proton + hydrogenphosphate  (cytosol)
   Genes: WGC_RS05525

34. Spermidine acetyltransferase, EC 2.3.1.57
   Acetyl-CoA + Spermidine → N(1)-acetylspermidinium(2+) + Coenzyme A + proton  (cytosol)
   Genes: WGC_RS12365

35. Spermidine acetyltransferase (N8), EC 2.3.1.57, 2.6.1.29
   Acetyl-CoA + Spermidine → Coenzyme A + proton + N(8)-acetylspermidinium(2+)  (cytosol)
   Genes: WGC_RS12365

Subsystem: Arginine and proline metabolism